Aminobenzoate degradation in Streptococcus pneumoniae serotype 1 (strain INV104)
Subsystem of Path2Models BMID000000142242, a genome-scale metabolic model of Streptococcus pneumoniae serotype 1 (strain INV104). It holds 1 reaction and 1 gene.
The model assigns no subsystems; reactions are grouped by the KEGG pathway of their KEGG reaction, so a group may be only a fragment of its pathway. Arrows are two-way because the pipeline did not curate directions.

1. Benzoyl phosphate phosphohydrolase (MNXR59251_i), EC 3.6.1.7
   H2O + Benzoyl phosphate <-> 2 H(+) + benzoate + phosphate  (intracellular)
   Genes: INV104_16970